Phenylalanine metabolism in Lentilactobacillus buchneri subsp. silagei CD034
Subsystem of Lactobacillus buchneri CD034 (Tjmoutinho/Lactobacillus), a genome-scale metabolic model of Lentilactobacillus buchneri subsp. silagei CD034. It holds 4 reactions and 8 genes.
The model file names no subsystems; reactions are grouped by the subsystem or pathway that their identifiers have in BiGG, VMH, KEGG or MetaCyc, so a group may be only a fragment of its pathway.

reaction | equation | compartment | EC | gene rule | PMID
rxn01843_c: 2-phenylacetamide amidohydrolase | H2O + H+ + 2-Phenylacetamide <=> NH3 + PACT | cytosol | 3.5.1.4 | 1071400_._3_._peg_._2217 | -
rxn00171_c: acetaldehyde:NAD+ oxidoreductase (CoA-acetylating) | NAD + CoA + Acetaldehyde <=> NADH + Acetyl-CoA + H+ | cytosol | 1.2.1.10 | 1071400_._3_._peg_._2157 | -
rxn04750_c: (S)-3-hydroxyacyl-CoA:NAD+ oxidoreductase | NAD + 4 H+ + (3S)-3-Hydroxyadipyl-CoA <=> NADH + 3-Oxoadipyl-CoA | cytosol | 1.1.1.157, 1.1.1.35 | (1071400_._3_._peg_._123 or 1071400_._3_._peg_._157 or 1071400_._3_._peg_._2302 or 1071400_._3_._peg_._49) or (1071400_._3_._peg_._123 or 1071400_._3_._peg_._157 or 1071400_._3_._peg_._2302 or 1071400_._3_._peg_._49) | -
rxn00493_c: L-Phenylalanine:2-oxoglutarate aminotransferase | 2-Oxoglutarate + L-Phenylalanine <=> L-Glutamate + Phenylpyruvate | cytosol | 2.6.1.1, 2.6.1.5, 2.6.1.57 | 1071400_._3_._peg_._322 or 1071400_._3_._peg_._736 | -

Genes: 1071400_._3_._peg_._2217, 1071400_._3_._peg_._2157, 1071400_._3_._peg_._123, 1071400_._3_._peg_._157, 1071400_._3_._peg_._2302, 1071400_._3_._peg_._49, 1071400_._3_._peg_._322, 1071400_._3_._peg_._736